One subsystem of sco_target_model_sco_complete (kaist-sbml/gem), a genome-scale metabolic model of Streptomyces coelicolor A3(2): 21 reactions and 24 genes.

1. adenylosuccinate synthase, EC 6.3.4.4
   IMP + L-Aspartate + GTP → N6-(1,2-Dicarboxyethyl)-AMP + GDP + Phosphate + 2 H+  (cytoplasm)
   Genes: SCO3629

2. adenylsuccinate lyase, EC 4.3.2.2
   N6-(1,2-Dicarboxyethyl)-AMP ⇌ AMP + Fumarate  (cytoplasm)
   Genes: SCO1254

3. adenylosuccinate lyase, EC 4.3.2.2
   (S)-2-[5-Amino-1-(5-phospho-D-ribosyl)imidazole-4-carboxamido]succinate ⇌ Fumarate + 5-Amino-1-(5-Phospho-D-ribosyl)imidazole-4-carboxamide  (cytoplasm)
   Genes: SCO1254

4. phosphoribosylaminoimidazolecarboxamide formyltransferase, EC 2.1.2.3
   10-Formyltetrahydrofolate + 5-Amino-1-(5-Phospho-D-ribosyl)imidazole-4-carboxamide ⇌ 5-Formamido-1-(5-phospho-D-ribosyl)imidazole-4-carboxamide + 5,6,7,8-Tetrahydrofolate  (cytoplasm)
   Genes: SCO4814

5. IMP cyclohydrolase, EC 2.1.2.3, 3.5.4.10
   IMP + H2O ⇌ 5-Formamido-1-(5-phospho-D-ribosyl)imidazole-4-carboxamide  (cytoplasm)
   Genes: SCO4814

6. phosphoribosylglycinamide formyltransferase, EC 2.1.2.2
   10-Formyltetrahydrofolate + N1-(5-Phospho-D-ribosyl)glycinamide ⇌ 5,6,7,8-Tetrahydrofolate + N2-Formyl-N1-(5-phospho-D-ribosyl)glycinamide + H+  (cytoplasm)
   Genes: SCO4813

7. phosphoribosylformylglycinamidine synthase, EC 6.3.5.3
   L-Glutamine + ATP + H2O + N2-Formyl-N1-(5-phospho-D-ribosyl)glycinamide → ADP + H+ + 2-(Formamido)-N1-(5-phospho-D-ribosyl)acetamidine + Phosphate + L-Glutamate  (cytoplasm)
   Genes: SCO4077 and SCO4078 and SCO4079

8. phosphoribosylaminoimidazole synthase, EC 6.3.3.1
   ATP + 2-(Formamido)-N1-(5-phospho-D-ribosyl)acetamidine → ADP + 2 H+ + Phosphate + 5-amino-1-(5-phospho-D-ribosyl)imidazole  (cytoplasm)
   Genes: SCO4087

9. phosphoribosylaminoimidazole carboxylase, EC 4.1.1.21
   CO2 + 5-amino-1-(5-phospho-D-ribosyl)imidazole ⇌ 5-amino-1-(5-phospho-D-ribosyl)imidazole-4-carboxylate + H+  (cytoplasm)
   Genes: SCO3059 and SCO3060

10. phosphoribosylaminoimidazolesuccinocarboxamide synthase, EC 6.3.2.6
   5-amino-1-(5-phospho-D-ribosyl)imidazole-4-carboxylate + ATP + L-Aspartate → ADP + H+ + Phosphate + (S)-2-[5-Amino-1-(5-phospho-D-ribosyl)imidazole-4-carboxamido]succinate  (cytoplasm)
   Genes: SCO4071

11. aspartate carbamoyltransferase, EC 2.1.3.2
   L-Aspartate + Carbamoyl phosphate → N-Carbamoyl-L-aspartate + Phosphate + H+  (cytoplasm)
   Genes: SCO1487

12. dihydroorotase, EC 3.5.2.3
   (S)-Dihydroorotate + H2O ⇌ H+ + N-Carbamoyl-L-aspartate  (cytoplasm)
   Genes: SCO6247 or SCO1486

13. CTP synthase (NH3), EC 6.3.4.2
   Ammonium + UTP + ATP → CTP + ADP + 2 H+ + Phosphate  (cytoplasm)
   Genes: SCO1776

14. CTP synthase (glutamine), EC 6.3.4.2
   UTP + ATP + H2O + L-Glutamine → CTP + ADP + 2 H+ + Phosphate + L-Glutamate  (cytoplasm)
   Genes: SCO1776

15. dihydroorotic acid (menaquinone-9)
   Menaquinone 9 + (S)-Dihydroorotate → Orotate + Menaquinol 9  (cytoplasm)
   Genes: SCO1482

16. orotate phosphoribosyltransferase, EC 2.4.2.10
   Orotidine 5'-phosphate + Diphosphate ⇌ 5-Phospho-alpha-D-ribose 1-diphosphate + Orotate  (cytoplasm)
   Genes: SCO3650

17. glutamine phosphoribosyldiphosphate amidotransferase, EC 2.4.2.14
   5-Phospho-alpha-D-ribose 1-diphosphate + L-Glutamine + H2O → Diphosphate + L-Glutamate + 5-Phospho-beta-D-ribosylamine  (cytoplasm)
   Genes: SCO4086

18. phosphoribosylglycinamide synthase, EC 6.3.4.13
   ATP + 5-Phospho-beta-D-ribosylamine + Glycine ⇌ Phosphate + ADP + H+ + N1-(5-Phospho-D-ribosyl)glycinamide  (cytoplasm)
   Genes: SCO4068

19. IMP dehydrogenase, EC 1.1.1.205
   NAD+ + IMP + H2O → NADH + H+ + Xanthosine 5'-phosphate  (cytoplasm)
   Genes: (SCO4770 and SCO1461 and SCO4771) or SCO4770 or SCO1461

20. GMP synthase, EC 6.3.5.2
   ATP + Xanthosine 5'-phosphate + L-Glutamine + H2O → GMP + Diphosphate + 2 H+ + AMP + L-Glutamate  (cytoplasm)
   Genes: SCO4785

21. orotidine-5'-phosphate decarboxylase, EC 4.1.1.23
   H+ + Orotidine 5'-phosphate → CO2 + UMP  (cytoplasm)
   Genes: SCO1481

Genes: SCO1254, SCO3629, SCO4814, SCO3059, SCO3060, SCO1487, SCO1776, SCO1482, SCO6247, SCO1486, SCO4813, SCO4086, SCO4785, SCO4770, SCO1461, SCO4771, SCO1481, SCO3650, SCO4068, SCO4087, SCO4071, SCO4077, SCO4078, SCO4079

Subsystem: Purine and Pyrimidine Biosynthesis